KBase model GCF_000829315.1: Cysteine and methionine metabolism
Organism: Wolbachia endosymbiont of Cimex lectularius
7 reactions and 1 gene.
The model file names no subsystems; reactions are grouped by the subsystem or pathway that their identifiers have in BiGG, VMH, KEGG or MetaCyc, so a group may be only a fragment of its pathway.

reaction | equation | compartment | EC | gene rule | PMID
L-Cysteine hydrogen-sulfide-lyase (deaminating; pyruvate-forming) | H2O + L-Cysteine ⇌ NH3 + Pyruvate + H+ + H2S | cytosol | 4.1.99.1, 4.4.1.1, 4.4.1.28 | WCLE_RS01660 | -
Acetyl-CoA:L-homoserine O-acetyltransferase | Acetyl-CoA + L-Homoserine → CoA + O-Acetyl-L-homoserine | cytosol | 2.3.1.31 | - | -
O-Acetyl-L-homoserine succinate-lyase (adding cysteine) | L-Cysteine + O-Acetyl-L-homoserine → Acetate + H+ + Cystathionine | cytosol | 2.5.1.48 | - | -
5-Methyltetrahydrofolate:L-homocysteine S-methyltransferase | Homocysteine + 5-Methyltetrahydrofolate → L-Methionine + Tetrahydrofolate | cytosol | 2.1.1.13 | - | -
ATP:L-methionine S-adenosyltransferase | H2O + ATP + L-Methionine → Phosphate + PPi + S-Adenosyl-L-methionine + H+ | cytosol | 2.5.1.6 | - | -
Succinyl-CoA:L-homoserine O-succinyltransferase | Succinyl-CoA + L-Homoserine → CoA + O-Succinyl-L-homoserine | cytosol | 2.3.1.46 | - | -
O-Succinyl-L-homoserine succinate-lyase (deaminating; 2-oxobutanoate-forming) | H2O + O-Succinyl-L-homoserine → NH3 + Succinate + H+ + 2-Oxobutyrate | cytosol | 2.5.1.48, 4.3.1.- | - | -